Streptomycin biosynthesis - Streptococcus pyogenes STAB901 (serotype M44)
KEGG pathway spyo00521
Organism: Streptococcus pyogenes STAB901 (serotype M44) (Prokaryotes > Bacteria > Bacilli > Streptococcus)
Derived from the reference map by orthology, which does not show that the pathway is active here.
Class: Metabolism > Biosynthesis of other secondary metabolites

Streptomycin is an aminocyclitol-aminoglycoside antibiotic produced by Streptomyces griseus. Streptomycin consists of aminocyclitol (streptidine), 6-deoxyhexose (streptose), and N-methyl-L-glucosamine moieties, which are formed by independent biosynthetic pathways. All of the moieties are derived from D-glucose. The streptidine moiety is synthesized via myo-inositol, which is then oxidized at C-1 and transaminated to give scyllo-inosamine. After phosphorylation, the compound is transamidinated by arginine. The same procedure is repeated at the C-3 position. The streptose moiety is made from D-glucose via a dTDP-glucose pathway. The exact biosynthetic route for the N-methyl-L-glucosamine moiety is unknown, though the biosynthetic gene cluster have been proposed.

## dTDP-L-Rha biosynthesis, Glc-1P => dTDP-L-Rha (module M00793, partly present)
1) D-Glucose 1-phosphate => dTDP-glucose. Reaction R02328. No gene is listed for this step.
2) dTDP-glucose => dTDP-4-oxo-6-deoxy-D-glucose. dTDP-glucose <=> dTDP-4-oxo-6-deoxy-D-glucose + H2O (R06513, EC 4.2.1.46). Catalysed by dTDP-glucose 4,6-dehydratase: STAB901_03955.
3) dTDP-4-oxo-6-deoxy-D-glucose <=> dTDP-4-dehydro-beta-L-rhamnose (R06514, EC 5.1.3.13). Catalysed by dTDP-4-dehydrorhamnose 3,5-epimerase: STAB901_03950.
4) dTDP-4-dehydro-beta-L-rhamnose => dTDP-L-rhamnose. dTDP-L-rhamnose + NADP+ <=> dTDP-4-dehydro-beta-L-rhamnose + NADPH + H+ (R02777, EC 1.1.1.133). Catalysed by dTDP-4-dehydrorhamnose reductase: STAB901_03280.

## Further reactions
* D-Glucose 1-phosphate <=> D-Glucose 6-phosphate (R08639, EC 5.4.2.2). Catalysed by phosphoglucomutase: STAB901_05280.
* 1D-myo-Inositol 3-phosphate => myo-Inositol. 1D-myo-Inositol 3-phosphate + H2O <=> myo-Inositol + Orthophosphate (R01187, EC 3.1.3.25). Catalysed by myo-inositol-1(or 4)-monophosphatase: STAB901_05380.
* D-Glucose => D-Glucose 6-phosphate. ATP + D-Glucose <=> ADP + D-Glucose 6-phosphate (R00299, EC 2.7.1.2). Catalysed by glucokinase: STAB901_06275.
